model_w_kdg_ex (C-CoMP-STC/GEM-mit1002): genome-scale metabolic model of an organism or community that the file does not name
File model_w_kdg_ex.xml in the GitHub repository C-CoMP-STC/GEM-mit1002.

The model has 1412 reactions, 1230 metabolites and 951 genes. Metabolites by compartment: cytosol 1137, extracellular space 93.
The model file names no subsystems; reactions are grouped by the subsystem or pathway that their identifiers have in BiGG, VMH, KEGG or MetaCyc, so a group may be only a fragment of its pathway.

Subsystems (reactions, genes):
- Reactions with no subsystem: 117, 176
- Glycerophospholipid metabolism: 101, 18
- Exchange and demand reactions: 96, 0
- Purine metabolism: 76, 60
- Pyrimidine metabolism: 69, 38
- Transport: 53, 61
- Fatty acid biosynthesis: 37, 19
- Arginine and proline metabolism: 35, 29
- Glycine, serine and threonine metabolism: 26, 34
- Valine, leucine and isoleucine degradation: 24, 22
- Alanine, aspartate and glutamate metabolism: 24, 32
- Pentose and glucuronate interconversions: 23, 18
- Galactose metabolism: 23, 12
- Cysteine and methionine metabolism: 21, 20
- Transport, extracellular: 20, 17
- Phenylalanine, tyrosine and tryptophan biosynthesis: 20, 18
- Folate biosynthesis: 19, 20
- Glycolysis / Gluconeogenesis: 19, 24
- Fatty acid elongation: 19, 16
- Porphyrin and chlorophyll metabolism: 17, 16
- Valine, leucine and isoleucine biosynthesis: 17, 11
- Pentose phosphate pathway: 17, 18
- Glyoxylate and dicarboxylate metabolism: 16, 28
- Histidine metabolism: 15, 17
- Transport, Inner Membrane: 15, 13
- Pantothenate and CoA biosynthesis: 14, 12
- Fructose and mannose metabolism: 14, 11
- Terpenoid backbone biosynthesis: 13, 9
- Phenylalanine metabolism: 13, 20
- Lipopolysaccharide biosynthesis: 13, 14
- Fatty Acid Degradation: 13, 25
- Amino sugar and nucleotide sugar metabolism: 12, 12
- Lysine biosynthesis: 12, 11
- Propanoate metabolism: 12, 16
- Pyruvate metabolism: 12, 18
- Citrate cycle (TCA cycle): 11, 12
- Nicotinate and nicotinamide metabolism: 11, 14
- Ubiquinone and other terpenoid-quinone biosynthesis: 11, 11
- Lysine degradation: 11, 14
- Benzoate degradation: 10, 10
- One carbon pool by folate: 10, 11
- Butanoate metabolism: 10, 20
- Riboflavin metabolism: 9, 7
- Murein Recycling: 9, 9
- Cell Envelope Biosynthesis: 9, 5
- biotin biosynthesis I: 9, 6
- Peptidoglycan biosynthesis: 8, 6
- Starch and sucrose metabolism: 8, 7
- Vitamin B6 metabolism: 8, 8
- Methane metabolism: 8, 9
- Alternate Carbon Metabolism: 8, 11
- Nitrogen metabolism: 8, 6
- Oxidative Phosphorylation: 8, 13
- Transport, Outer Membrane Porin: 8, 9
- Biotin metabolism: 8, 8
- Glutathione metabolism: 7, 16
- Nucleotide Salvage Pathway: 7, 4
- Inorganic Ion Transport and Metabolism: 7, 19
- Thiamine metabolism: 7, 4
- Streptomycin biosynthesis: 6, 7
- Sulfur metabolism: 6, 10
- Glycerolipid metabolism: 6, 7
- beta-Alanine metabolism: 5, 6
- Tryptophan metabolism: 5, 2
- Cysteine Metabolism: 4, 5
- Inositol phosphate metabolism: 4, 3
- D-Alanine metabolism: 4, 3
- petrobactin biosynthesis: 4, 4
- Tyrosine metabolism: 3, 6
- Carbon fixation in photosynthetic organisms: 3, 3
- Synthesis and degradation of ketone bodies: 3, 4
- 3-sulfopropanediol degradation: 3, 0
- Naphthalene degradation: 3, 5
- glycerol-3-phosphate to cytochrome bo oxidase electron transfer: 2, 1
- Valine, leucine, and isoleucine metabolism: 2, 3
- Taurine and hypotaurine metabolism: 2, 2
- Purine and Pyrimidine Biosynthesis: 2, 2
- Cofactor and Prosthetic Group Biosynthesis: 2, 1
- Aminobenzoate degradation: 2, 5
- Murein Biosynthesis: 2, 2
- D-Glutamine and D-glutamate metabolism: 2, 2
- Geraniol degradation: 2, 2
- adenosylcobalamin biosynthesis II (aerobic): 2, 1
- aerobic respiration I (cytochrome c): 2, 4
- long-chain fatty acid activation: 2, 5
- Chlorocyclohexane and chlorobenzene degradation: 2, 6
- 2-methylcitrate cycle II: 2, 2
- Biosynthesis of siderophore group nonribosomal peptides: 1, 2
- superpathway of (Kdo)2-lipid A biosynthesis: 1, 1
- (aminomethyl)phosphonate degradation: 1, 1
- 2-deoxy-D-glucose 6-phosphate degradation: 1, 1
- Transport, periplasmatic: 1, 1
- sporopollenin precursors biosynthesis: 1, 1
- Selenoamino acid metabolism: 1, 1
- Cyanoamino acid metabolism: 1, 2
- glycerol degradation I: 1, 1
- Teichoic acid biosynthesis: 1, 1
- superpathway of phospholipid biosynthesis I (bacteria): 1, 1
- Peptidoglycan Metabolism: 1, 1
- 1,3-propanediol biosynthesis (engineered): 1, 1
- Anaplerotic Reactions: 1, 1
- superoxide radicals degradation: 1, 2
- superpathway of chorismate metabolism: 1, 2
- Respiration: 1, 2
- rubber biosynthesis: 1, 1
- glycerol degradation V: 1, 1
- formaldehyde oxidation II (glutathione-dependent): 1, 1
- heterolactic fermentation: 1, 1
- superpathway of methylglyoxal degradation: 1, 2
- Transport, Peroxisomal: 1, 1
- Biosynthesis of unsaturated fatty acids: 1, 1
- ophiobolin F biosynthesis: 1, 1
- enterobacterial common antigen biosynthesis: 1, 1
- L-valine degradation I: 1, 1
- Styrene degradation: 1, 1
- Nucleotide Metabolism: 1, 1
- superpathway of histidine, purine, and pyrimidine biosynthesis: 1, 1
- Other Amino Acid Metabolism: 1, 1
- 9-decynoate biosynthesis: 1, 1
- Cofactor and Prosthetic Group Metabolism: 1, 1
- sedoheptulose bisphosphate bypass: 1, 1
- pentose phosphate pathway (oxidative branch) I: 1, 1
- beta-alanine biosynthesis II: 1, 1
- Fatty acid activation: 1, 5
- thiazole biosynthesis II (aerobic bacteria): 1, 4
- superpathway of branched chain amino acid biosynthesis: 1, 1
- ATP biosynthesis: 1, 9
- prenylated FMNH2 biosynthesis: 1, 1
- biotin biosynthesis II: 1, 1
- thiazole biosynthesis I (facultative anaerobic bacteria): 1, 1
- methylerythritol phosphate pathway I: 1, 1
- mycobacterial sulfolipid biosynthesis: 1, 2
- Entner-Doudoroff pathway III (semi-phosphorylative): 1, 2
- uracil degradation III: 1, 1
- glycogen degradation I: 1, 1
- Transport, Endoplasmic Reticular: 1, 0
- aminopropanol phosphate biosynthesis II: 1, 0
- L-lysine degradation VII: 1, 0
- Lipoic acid metabolism: 1, 3
- 5'-deoxyadenosine degradation II: 1, 1
- Exchange/demand reaction: 1, 0
- L-cysteine degradation III: 1, 2
- Tropane, piperidine and pyridine alkaloid biosynthesis: 1, 0
- apicidin biosynthesis: 1, 1
- L-glutamate degradation V (via hydroxyglutarate): 1, 3
- Ascorbate and aldarate metabolism: 1, 1
- catechol degradation to beta-ketoadipate: 1, 1
- pyruvate fermentation to propanoate I: 1, 1
- lactose and galactose degradation I: 1, 1
- L-rhamnose degradation III: 1, 1
- sucrose degradation VII (sucrose 3-dehydrogenase): 1, 1
- myo-inositol degradation II: 1, 1
- L-tyrosine degradation V (Stickland reaction): 1, 1
- alginate degradation: 1, 1
- ethylene glycol biosynthesis (engineered): 1, 3

Biomass reaction GramNegativeBiomass: 53.6333 H2O + 53.6333 ATP + 0.00214539 NAD + 0.00214539 NADP + 0.00214539 CoA + 0.00214539 FAD + 0.00214539 Pyridoxal phosphate + 0.00214539 S-Adenosyl-L-methionine + 0.00214539 Heme + 0.00214539 Mn2+ + 0.00214539 Zn2+ + 0.00214539 GSH + 0.00214539 Sulfate + 0.00214539 TPP + 0.00214539 Cu2+ + 0.00214539 Ca2+ + 0.00214539 Tetrahydrofolate + 0.00214539 Cl- + 0.00214539 Putrescine + 0.00214539 Co2+ + 0.00214539 10-Formyltetrahydrofolate + 0.00214539 K+ + 0.00214539 Riboflavin + 0.00214539 Mg + 0.00214539 Spermidine + 0.00214539 5-Methyltetrahydrofolate + 0.00214539 Siroheme + 0.043013 Bactoprenyl diphosphate + 0.043013 Lauroyl-KDO2-lipid IV(A) + 0.00214539 Fe2+ + 0.00214539 fe3 + 0.0163135 DNA + 0.256322 mRNA + 0.729637 Protein + 0.0332573 phosphatidylethanolamine dioctadecanoyl + 0.0332573 Phosphatidylglycerol dioctadecanoyl + 0.00214539 Ubiquinone-8 => 53.6333 ADP + 53.6312 Phosphate + 53.6333 H+ + Biomass